AGORA2 Staphylococcus aureus subsp aureus CIGC93: genome-scale metabolic model of Staphylococcus aureus subsp aureus CIGC93 (version 2.01)
AGORA2 reconstructs the metabolism of human-associated microbes: drafts from KBase/ModelSEED refined with the DEMETER pipeline (Heinken et al. 2023, PMID 36658342).

The model has 1406 reactions, 1172 metabolites and 821 genes. Metabolites by compartment: cytosol 1005, extracellular space 167.

Subsystems (reactions, genes):
- Transport, extracellular: 191, 149
- Exchange/demand reaction: 184, 111
- Glycerophospholipid metabolism: 160, 21
- Fatty acid synthesis: 124, 10
- Cell wall biosynthesis: 74, 31
- Nucleotide interconversion: 67, 30
- Valine, leucine, and isoleucine metabolism: 33, 26
- Glycolysis/gluconeogenesis: 32, 31
- Ubiquinone and other terpenoid-quinone biosynthesis: 24, 10
- Arginine and proline metabolism: 24, 25
- Folate metabolism: 24, 18
- Pyrimidine synthesis: 23, 14
- Pyruvate metabolism: 22, 26
- Citric acid cycle: 21, 21
- Glycine, serine, alanine, and threonine metabolism: 21, 22
- Pentose phosphate pathway: 20, 19
- Methionine and cysteine metabolism: 19, 21
- Peptide metabolism: 18, 3
- Histidine metabolism: 17, 17
- Reactions with no subsystem: 15, 20
- Vitamin B2 metabolism: 14, 13
- Aminosugar metabolism: 13, 16
- Vitamin B12 metabolism: 11, 3
- CoA synthesis: 11, 10
- Purine synthesis: 11, 11
- Phenylalanine metabolism: 11, 11
- Purine catabolism: 10, 9
- Heme synthesis: 10, 10
- Pyrimidine catabolism: 10, 4
- NAD metabolism: 10, 8
- Galactose metabolism: 9, 6
- Tryptophan metabolism: 9, 14
- Fatty acid oxidation: 9, 7
- Thiamine metabolism: 9, 9
- Lysine metabolism: 8, 9
- Alanine and aspartate metabolism: 8, 8
- Drug metabolism: 7, 4
- Glutamate metabolism: 7, 8
- Terpenoid backbone biosynthesis: 7, 5
- Glyoxylate and dicarboxylate metabolism: 7, 9
- Glutathione metabolism: 6, 4
- Urea cycle: 6, 7
- Cholesterol metabolism: 6, 5
- Fructose and mannose metabolism: 6, 6
- Propanoate metabolism: 5, 6
- Butanoate metabolism: 5, 5
- Biotin metabolism: 5, 6
- Squalene and cholesterol synthesis: 5, 5
- Starch and sucrose metabolism: 5, 4
- Unassigned: 5, 3
- Beta-alanine metabolism: 4, 3
- Nucleotide salvage pathway: 4, 4
- Pentose and glucuronate interconversions: 3, 3
- Tetrahydrobiopterin metabolism: 3, 2
- Naphthalene degradation: 3, 1
- Inositol phosphate metabolism: 3, 1
- Tyrosine metabolism: 3, 4
- ROS detoxification: 3, 8
- Polycyclic aromatic hydrocarbon degradation: 2, 1
- Vitamin B6 metabolism: 2, 3
- Aminobenzoate degradation: 2, 2
- Methane metabolism: 2, 2
- Oxidative phosphorylation: 2, 5
- tRNA Charging: 2, 2
- Nitrogen metabolism: 2, 1
- Sulfur metabolism: 2, 4
- Benzoate degradation: 1, 1
- Miscellaneous: 1, 0
- Selenoamino acid metabolism: 1, 1
- Biosynthesis of siderophore group nonribosomal peptides: 1, 1
- Lipoate metabolism: 1, 2
- Others: 1, 1